One subsystem of AGORA2 Salmonella enterica subsp enterica serovar Enteritidis str 648903 1 6, a genome-scale metabolic model of Salmonella enterica subsp enterica serovar Enteritidis str 648903 1 6, version 2.01: 19 reactions and 18 genes.

- Glyceraldehyde 3-phosphate + H+ + Pyruvate => CO2 + 1-deoxy-D-xylulose 5-phosphate in the cytosol. 1-deoxy-D-xylulose 5-phosphate synthase (EC 4.1.3.37), encoded by 984226.3.4401.peg.
- 1-deoxy-D-xylulose 5-phosphate + H+ + NADPH <=> 2-C-methyl-D-erythritol 4-phosphate + NADP+ in the cytosol. 1-deoxy-D-xylulose reductoisomerase, reversible (EC 1.1.1.267), encoded by SEEE0316_RS30060 or WP_000811903.1.
- 2-C-methyl-D-erythritol 4-phosphate + CTP + H+ => 4-(cytidine 5-diphospho)-2-C-methyl-D-erythritol + Diphosphate in the cytosol. 2-C-methyl-D-erythritol 4-phosphate cytidylyltransferase (EC 2.7.7.60), encoded by WP_000741653.1 or SEEE0316_RS35080.
- 4-(cytidine 5-diphospho)-2-C-methyl-D-erythritol + ATP => 2-phospho-4-(cytidine 5-diphospho)-2-C-methyl-D-erythritol + ADP + H+ in the cytosol. 4-(cytidine 5-diphospho)-2-C-methyl-D-erythritol kinase (EC 2.7.1.148), encoded by SEEE0316_RS27355.
- 2-phospho-4-(cytidine 5-diphospho)-2-C-methyl-D-erythritol => 2-C-methyl-D-erythritol 2,4-cyclodiphosphate + CMP in the cytosol. 2-C-methyl-D-erythritol 2,4-cyclodiphosphate synthase (EC 4.6.1.12), encoded by WP_001219253.1 or SEEE0316_RS35075.
- 2-C-methyl-D-erythritol 2,4-cyclodiphosphate + NADH => 1-hydroxy-2-methyl-2-(E)-butenyl 4-diphosphate + H2O + NAD+ in the cytosol. 2C-methyl-D-erythritol 2,4 cyclodiphosphate dehydratase (EC 1.17.7.1), encoded by SEEE0316_RS26060.
- 1-hydroxy-2-methyl-2-(E)-butenyl 4-diphosphate + H+ + NADH => Dimethylallyl diphosphate + H2O + NAD+ in the cytosol. 1-hydroxy-2-methyl-2-(E)-butenyl 4-diphosphate reductase (dmpp) (EC 1.17.1.2), encoded by WP_001166428.1 or SEEE0316_RS34660.
- Aspulvinone E + 2 Dimethylallyl diphosphate <=> Aspulvinone H + 2 Diphosphate in the cytosol. Dimethylallyl-diphosphate:aspulvinone-E dimethylallyltransferase, encoded by SEEE0316_RS29365.
- 1-hydroxy-2-methyl-2-(E)-butenyl 4-diphosphate + H+ + NADPH <=> Dimethylallyl diphosphate + H2O + NADP+ in the cytosol. 4-hydroxy-3-methylbut-2-enyl diphosphate reductase (NADP), reversible (EC 1.17.1.2), encoded by WP_001166428.1 or SEEE0316_RS34660.
- Dimethylallyl diphosphate + Leachianone G <=> Diphosphate + Sophoraflavanone G in the cytosol. dimethylallyl-diphosphate:leachianone-G 2-dimethylallyltransferase, encoded by SEEE0316_RS41985.
- Dimethylallyl diphosphate + Naringenin <=> Flavaprenin + Diphosphate in the cytosol. dimethylallyl-diphosphate:naringenin 8-dimethylallyltransferase, encoded by SEEE0316_RS27985 or WP_000139637.1.
- 1-hydroxy-2-methyl-2-(E)-butenyl 4-diphosphate + H+ + NADH => H2O + Isopentenyl diphosphate + NAD+ in the cytosol. 1-hydroxy-2-methyl-2-(E)-butenyl 4-diphosphate reductase (ipdp) (EC 1.17.1.2), encoded by WP_001166428.1 or SEEE0316_RS34660.
- 2-trans,6-trans,10-trans-geranylgeranyl diphosphate(3-) + Isopentenyl diphosphate => all-trans-Pentaprenyl diphosphate + Diphosphate in the cytosol. geranylgeranyltranstransferase (EC 2.5.1.81), encoded by WP_001047354.1 or SEEE0316_RS36920.
- Isopentenyl diphosphate + all-trans-Pentaprenyl diphosphate => all-trans-Hexaprenyl diphosphate + Diphosphate in the cytosol. trans-pentaprenyltranstransferase (EC 2.5.1.90), encoded by SEEE0316_RS36920 or WP_001047354.1.
- all-trans-Hexaprenyl diphosphate + Isopentenyl diphosphate => all-trans-Heptaprenyl diphosphate + Diphosphate in the cytosol. trans-hexaprenyltranstransferase (EC 2.5.1.30), encoded by WP_001047354.1 or SEEE0316_RS36920.
- all-trans-Heptaprenyl diphosphate + Isopentenyl diphosphate => all-trans-Octaprenyl diphosphate + Diphosphate in the cytosol. all-trans-Heptaprenyltransferase (EC 2.5.1.90), encoded by WP_001047354.1 or SEEE0316_RS36920.
- 1-hydroxy-2-methyl-2-(E)-butenyl 4-diphosphate + H+ + NADPH => H2O + Isopentenyl diphosphate + NADP+ in the cytosol. isopentenyl-diphosphateNAD(P)+ oxidoreductase (EC 1.17.1.2), encoded by WP_001166428.1 or SEEE0316_RS34660.
- H2O + O2 + Prenyl-L-cysteine => L-cysteine + Hydrogen peroxide + Prenal in the cytosol. S-prenyl-L-cysteine:oxygen oxidoreductase, encoded by WP_000051467.1.
- 4-hydroxybenzoate + all-trans-Nonaprenyl diphosphate; solanesyl diphosphate <=> Nonaprenyl-4-hydroxybenzoate + Diphosphate in the cytosol. solanesyl-diphosphate:4-hydroxybenzoate nonaprenyltransferase, encoded by SEEE0316_RS29365.

Subsystem: Terpenoid backbone biosynthesis